One subsystem of Path2Models BMID000000141998, a genome-scale metabolic model of Drosophila melanogaster: 4 reactions and 5 genes.
The model assigns no subsystems; reactions are grouped by the KEGG pathway of their KEGG reaction, so a group may be only a fragment of its pathway. Arrows are two-way because the pipeline did not curate directions.

reaction | equation | compartment | EC | gene rule | PMID
MNXR59983_i | UDP + MNXM9255 <-> MNXM4137 + UDP-N-acetyl-alpha-D-glucosamine(2-) | intracellular | 2.4.1.149 | CG11149 or CG15483 or CG3253 | -
UDP-N-acetyl-D-glucosamine:beta-D-galactosyl-1,4-N-acetyl-beta-D-glucosaminyl-1,3-beta-D-galactosyl-1,4-beta-D-glucosylceramide beta-1,3-acetylglucosaminyltransferase | H(+) + UDP + N-acetyl-beta-D-glucosaminyl-(1->3)-beta-D-galactosyl-(1->4)-N-acetyl-beta-D-glucosaminyl-(1->3)-beta-D-galactosyl-(1->4)-beta-D-glucosyl-(1<->1)-ceramide <-> beta-D-galactosyl-(1->4)-N-acetyl-beta-D-glucosaminyl-(1->3)-beta-D-galactosyl-(1->4)-beta-D-glucosyl-(1<->1)-ceramide + UDP-N-acetyl-alpha-D-glucosamine(2-) | intracellular | 2.4.1.149, 2.4.1.163 | CG11149 or CG15483 or CG3253 | -
UDPgalactose:N-acetyl-D-glucosaminyl-1,3-D-galactosyl-1,4-D-glucosylceramide beta-D-galactosyltransferase | H(+) + beta-D-galactosyl-(1->4)-N-acetyl-beta-D-glucosaminyl-(1->3)-beta-D-galactosyl-(1->4)-beta-D-glucosyl-(1<->1)-ceramide + UDP <-> N-acetyl-beta-D-glucosaminyl-(1->3)-beta-D-galactosyl-(1->4)-beta-D-glucosyl-(1<->1)-ceramide + UDP-alpha-D-galactose | intracellular | 2.4.1.-, 2.4.1.86 | GalT1 | -
CMP-N-acetylneuraminate:neolactotetraosylceramide alpha-2,3-sialyltransferase | CMP-N-acetyl-beta-neuraminate + beta-D-galactosyl-(1->4)-N-acetyl-beta-D-glucosaminyl-(1->3)-beta-D-galactosyl-(1->4)-beta-D-glucosyl-(1<->1)-ceramide <-> CMP + alpha-Neup5NAc-(2->3)-beta-D-Galp-(1->4)-beta-D-GlcpNAc-(1->3)-beta-D-Galp-(1->4)-beta-D-Glcp-(1<->1')-Cer | intracellular | 2.4.99.10 | MetaCyc_FBGN0035050_MONOMER | -

Genes: CG11149, CG15483, CG3253, GalT1, MetaCyc_FBGN0035050_MONOMER

Subsystem: Glycosphingolipid biosynthesis - lacto and neolacto series